Pathway: Fluorobenzoate degradation - Bordetella pertussis CS
KEGG pathway bpc00364
Organism: Bordetella pertussis CS (Prokaryotes > Bacteria > Betaproteobacteria > Bordetella)
Genes are placed on KEGG's reference pathway by orthology. The organism may not use every step.
Class: Metabolism > Xenobiotics biodegradation and metabolism

Reactions:
  5-Fluoromuconolactone => 2-Maleylacetate. 5-Fluoromuconolactone + H2O <=> 2-Maleylacetate + Hydrofluoric acid (R08120, EC 3.1.1.45). Catalysed by carboxymethylenebutenolidase: BPTD_1246, BPTD_2671.
  4-Fluoromuconolactone => 2-Maleylacetate. 4-Fluoromuconolactone + H2O <=> 2-Maleylacetate + Hydrofluoric acid (R08121, EC 3.1.1.45). Catalysed by carboxymethylenebutenolidase: BPTD_1246, BPTD_2671.
